Citric Acid Cycle in an organism or community that the file does not name
Subsystem of target_model_Cluster29_nrps (kaist-sbml/gem), a genome-scale metabolic model of an organism or community that the file does not name. It holds 10 reactions and 25 genes.

reaction | equation | compartment | EC | gene rule | PMID
fumarase | H2O + Fumarate ⇌ L-Malate | cytoplasm | 4.2.1.2 | SVEN_RS23375 or SVEN_RS01055 | -
malate dehydrogenase | Nicotinamide adenine dinucleotide + L-Malate ⇌ Oxaloacetate + H+ + Nicotinamide adenine dinucleotide - reduced | cytoplasm | 1.1.1.299, 1.1.1.37 | SVEN_RS22335 | -
citrate synthase | Acetyl-CoA + H2O + Oxaloacetate → Citrate + Coenzyme A + H+ | cytoplasm | 2.3.3.1, 2.3.3.16, 2.3.3.3 | SVEN_RS27710 or SVEN_RS12475 or SVEN_RS20850 or SVEN_RS27710 or SVEN_RS12475 | -
aconitase (half-reaction A, Citrate hydro-lyase) | Citrate ⇌ cis-Aconitate + H2O | cytoplasm | 4.2.1.3 | SVEN_RS28845 | -
aconitase (half-reaction B, Isocitrate hydro-lyase) | H2O + cis-Aconitate ⇌ Isocitrate | cytoplasm | 4.2.1.3 | SVEN_RS28845 | -
isocitrate dehydrogenase (NADP) | Isocitrate + Nicotinamide adenine dinucleotide phosphate ⇌ 2-Oxoglutarate + CO2 + Nicotinamide adenine dinucleotide phosphate - reduced | cytoplasm | 1.1.1.42 | SVEN_RS02080 | -
2-Oxogluterate dehydrogenase | Nicotinamide adenine dinucleotide + Coenzyme A + 2-Oxoglutarate → Succinyl-CoA + Nicotinamide adenine dinucleotide - reduced + CO2 | cytoplasm | 1.2.1.52, 1.2.4.2, 1.8.1.4 | (SVEN_RS17720 and SVEN_RS09060 and SVEN_RS24635) or (SVEN_RS34225 and SVEN_RS34090 and SVEN_RS18435 and SVEN_RS09060) or SVEN_RS22785 or SVEN_RS00720 or SVEN_RS09055 or SVEN_RS18435 | -
succinyl-CoA synthetase (ADP-forming) | Coenzyme A + Succinate + ATP ⇌ Succinyl-CoA + ADP + Phosphate | cytoplasm | 6.2.1.5 | (SVEN_RS22265 and SVEN_RS22270) or (SVEN_RS22265 and SVEN_RS22270) | -
2-Oxogluterate dehydrogenase (NADP via ferredoxin) | Nicotinamide adenine dinucleotide phosphate + 2-Oxoglutarate + Coenzyme A → Succinyl-CoA + Nicotinamide adenine dinucleotide phosphate - reduced + CO2 | cytoplasm | - | (SVEN_RS21340 and SVEN_RS21345) or (SVEN_RS11335 and SVEN_RS34630 and SVEN_RS21340 and SVEN_RS21345) | -
Citrate lyase | Citrate → Acetate + Oxaloacetate | cytoplasm | 4.1.3.6 | SCO2033 or SVEN_RS31250 | -